NT5032 (franciscozorrilla/melanie_screen_GEMs): Transport, extracellular
Organism: an organism or community that the file does not name
40 reactions and 32 genes.
The model file names no subsystems; reactions are grouped by the subsystem or pathway that their identifiers have in BiGG, VMH, KEGG or MetaCyc, so a group may be only a fragment of its pathway.

reaction | equation | compartment | EC | gene rule | PMID
Acetoacetate transport via proton symport | Acetoacetate [extracellular space] + H+ [extracellular space] <=> Acetoacetate [cytosol] + H+ [cytosol] | several | - | - | -
Acetaldehyde reversible transport | Acetaldehyde [extracellular space] <=> Acetaldehyde [cytosol] | several | - | none (spontaneous) | -
N-acetyl-D-mannosamine transport via PTS | Phosphoenolpyruvate [cytosol] + N-Acetyl-D-mannosamine [extracellular space] => N-Acetyl-D-mannosamine 6-phosphate [cytosol] + Pyruvate [cytosol] | several | - | NZ_CP075979_1_839 and NZ_CP075979_1_840 and NZ_CP075979_1_841 | -
N-acetylneuraminate proton symport | N-Acetylneuraminate [extracellular space] + H+ [extracellular space] => N-Acetylneuraminate [cytosol] + H+ [cytosol] | several | - | - | -
L alanine reversible transport via proton symport | L-Alanine [extracellular space] + H+ [extracellular space] <=> L-Alanine [cytosol] + H+ [cytosol] | several | - | NZ_CP075979_1_2151 | -
Alanine-Sodium symporter | L-Alanine [extracellular space] + Sodium [extracellular space] => L-Alanine [cytosol] + Sodium [cytosol] | several | - | NZ_CP075979_1_1583 | -
L arganine reversible transport via proton symport | L-Arginine [extracellular space] + H+ [extracellular space] => L-Arginine [cytosol] + H+ [cytosol] | several | - | NZ_CP075979_1_354 or NZ_CP075979_1_69 | -
Butyrate transport via proton symport, reversible | Butyrate (n-C4:0) [extracellular space] + H+ [extracellular space] <=> Butyrate (n-C4:0) [cytosol] + H+ [cytosol] | several | - | - | -
Lysine/Cadaverine antiporter | 1,5-Diaminopentane [cytosol] + H+ [extracellular space] + L-Lysine [extracellular space] => H+ [cytosol] + L-Lysine [cytosol] + 1,5-Diaminopentane [extracellular space] | several | - | - | -
Choline transport via proton symport | Choline [extracellular space] + H+ [extracellular space] <=> Choline [cytosol] + H+ [cytosol] | several | - | - | -
Citrate transport via sodium symport | Citrate [extracellular space] + Sodium [extracellular space] => Citrate [cytosol] + Sodium [cytosol] | several | - | NZ_CP075979_1_1299 | -
CO2 transporter via diffusion | CO2 [extracellular space] <=> CO2 [cytosol] | several | - | none (spontaneous) | -
Deoxycytidine transport in via proton symport | Deoxycytidine [extracellular space] + H+ [extracellular space] => Deoxycytidine [cytosol] + H+ [cytosol] | several | - | NZ_CP075979_1_1444 or NZ_CP075979_1_2675 | -
D lactate transport via proton symport | H+ [extracellular space] + D-Lactate [extracellular space] <=> H+ [cytosol] + D-Lactate [cytosol] | several | - | NZ_CP075979_1_340 | -
Deoxyribose transport via ABC system | ATP [cytosol] + H2O [cytosol] + Deoxyribose [extracellular space] => ADP [cytosol] + H+ [cytosol] + Phosphate [cytosol] + Deoxyribose [cytosol] | several | - | NZ_CP075979_1_1742 and NZ_CP075979_1_1808 and NZ_CP075979_1_1809 and NZ_CP075979_1_1811 | -
Fructose transport via PEP:Pyr PTS (f6p generating) | Phosphoenolpyruvate [cytosol] + D-Fructose [extracellular space] => D-Fructose 6-phosphate [cytosol] + Pyruvate [cytosol] | several | - | NZ_CP075979_1_839 and NZ_CP075979_1_840 and NZ_CP075979_1_841 | -
L-fucose transport via proton symport | L-Fucose [extracellular space] + H+ [extracellular space] <=> L-Fucose [cytosol] + H+ [cytosol] | several | - | NZ_CP075979_1_438 | -
Guanine reversible transport via proton symport | Guanine [extracellular space] + H+ [extracellular space] => Guanine [cytosol] + H+ [cytosol] | several | - | NZ_CP075979_1_1738 or NZ_CP075979_1_1931 | -
H2O transport via diffusion | H2O [extracellular space] <=> H2O [cytosol] | several | - | none (spontaneous) | -
H2St | Hydrogen sulfide [extracellular space] <=> Hydrogen sulfide [cytosol] | several | - | none (spontaneous) | -
Hypoxanthine reversible transport via proton symport | H+ [extracellular space] + Hypoxanthine [extracellular space] => H+ [cytosol] + Hypoxanthine [cytosol] | several | - | NZ_CP075979_1_1738 or NZ_CP075979_1_1931 | -
Potassium reversible transport  via proton symport | H+ [extracellular space] + Potassium [extracellular space] => H+ [cytosol] + Potassium [cytosol] | several | - | NZ_CP075979_1_1162 or NZ_CP075979_1_2066 or (NZ_CP075979_1_2066 and NZ_CP075979_1_2067) | -
L lysine reversible transport via proton symport | H+ [extracellular space] + L-Lysine [extracellular space] => H+ [cytosol] + L-Lysine [cytosol] | several | - | NZ_CP075979_1_1319 | -
Maltotetraose transport via ABC system | ATP [cytosol] + H2O [cytosol] + Maltotetraose [extracellular space] => ADP [cytosol] + H+ [cytosol] + Maltotetraose [cytosol] + Phosphate [cytosol] | several | 3.6.3 | NZ_CP075979_1_2524 and NZ_CP075979_1_2525 | -
Sodium proton antiporter  HNA is 11 | Sodium [cytosol] + H+ [extracellular space] => H+ [cytosol] + Sodium [extracellular space] | several | - | NZ_CP075979_1_1154 or NZ_CP075979_1_2499 or NZ_CP075979_1_2707 | -
Ammonia reversible transport | Ammonium [extracellular space] <=> Ammonium [cytosol] | several | - | none (spontaneous) | -
NMN permease | NMN [extracellular space] => NMN [cytosol] | several | - | NZ_CP075979_1_416 | -
NO transport (diffusion) | Nitric oxide [extracellular space] <=> Nitric oxide [cytosol] | several | - | - | -
O2 transport  diffusion | O2 [extracellular space] <=> O2 [cytosol] | several | - | none (spontaneous) | -
Phosphate reversible transport via symport | H+ [extracellular space] + Phosphate [extracellular space] <=> H+ [cytosol] + Phosphate [cytosol] | several | - | NZ_CP075979_1_586 | -
L proline reversible transport via proton symport | H+ [extracellular space] + L-Proline [extracellular space] <=> H+ [cytosol] + L-Proline [cytosol] | several | - | NZ_CP075979_1_212 | -
Na+/Proline-L symporter | Sodium [extracellular space] + L-Proline [extracellular space] => Sodium [cytosol] + L-Proline [cytosol] | several | - | NZ_CP075979_1_212 | -
Putrescine/ornithine antiporter | Ornithine [cytosol] + Putrescine [extracellular space] <=> Putrescine [cytosol] + Ornithine [extracellular space] | several | - | - | -
L-serine via sodium symport | Sodium [extracellular space] + L-Serine [extracellular space] => Sodium [cytosol] + L-Serine [cytosol] | several | - | NZ_CP075979_1_1320 | -
Spermidine transport out via proton antiport | Spermidine [cytosol] + H+ [extracellular space] => H+ [cytosol] + Spermidine [extracellular space] | several | - | - | -
Succinate transport via proton symport | H+ [extracellular space] + Succinate [extracellular space] <=> H+ [cytosol] + Succinate [cytosol] | several | - | - | -
L-threonine  via sodium symport | Sodium [extracellular space] + L-Threonine [extracellular space] => Sodium [cytosol] + L-Threonine [cytosol] | several | - | NZ_CP075979_1_1320 | -
Uracil transport via facilated diffusion | Uracil [extracellular space] <=> Uracil [cytosol] | several | - | NZ_CP075979_1_1372 | -
Urea transport via facilitate diffusion | Urea [extracellular space] <=> Urea [cytosol] | several | - | - | -
Uridine transport in via proton symport | H+ [extracellular space] + Uridine [extracellular space] => H+ [cytosol] + Uridine [cytosol] | several | - | NZ_CP075979_1_1444 or NZ_CP075979_1_2675 | -

Genes: NZ_CP075979_1_839, NZ_CP075979_1_840, NZ_CP075979_1_841, NZ_CP075979_1_2151, NZ_CP075979_1_1583, NZ_CP075979_1_354, NZ_CP075979_1_69, NZ_CP075979_1_1299, NZ_CP075979_1_1444, NZ_CP075979_1_2675, NZ_CP075979_1_340, NZ_CP075979_1_1742, NZ_CP075979_1_1808, NZ_CP075979_1_1809, NZ_CP075979_1_1811, NZ_CP075979_1_438, NZ_CP075979_1_1738, NZ_CP075979_1_1931, NZ_CP075979_1_1162, NZ_CP075979_1_2066, NZ_CP075979_1_2067, NZ_CP075979_1_1319, NZ_CP075979_1_2524, NZ_CP075979_1_2525, NZ_CP075979_1_1154, NZ_CP075979_1_2499, NZ_CP075979_1_2707, NZ_CP075979_1_416, NZ_CP075979_1_586, NZ_CP075979_1_212, NZ_CP075979_1_1320, NZ_CP075979_1_1372